One subsystem of JX_bin_13_pep (JianfengLiu1/Biohydrogen_GEMs_iMeta), a genome-scale metabolic model of an organism or community that the file does not name: 19 reactions and 15 genes.
The model file names no subsystems; reactions are grouped by the subsystem or pathway that their identifiers have in BiGG, VMH, KEGG or MetaCyc, so a group may be only a fragment of its pathway.

- 4-Aminobutanoate + 2-Oxoglutarate → L-Glutamate + Succinic semialdehyde in the cytosol. 4-aminobutyrate transaminase (EC 2.6.1.19), encoded by JX_bin_13_GM000411.
- Acetyl-CoA + L-Glutamate → N-Acetyl-L-glutamate + CoA + H+ in the cytosol. N-acetylglutamate synthase (EC 2.3.1.1), encoded by JX_bin_13_GM001112.
- N-Acetyl-L-glutamate + ATP → N-Acetyl-L-glutamyl 5-phosphate + ADP in the cytosol. Acetylglutamate kinase (EC 2.7.2.8), encoded by JX_bin_13_GM000412.
- N-Acetyl-L-glutamate 5-semialdehyde + NADP+ + Phosphate ⇌ N-Acetyl-L-glutamyl 5-phosphate + H+ + NADPH in the cytosol. N-acetyl-g-glutamyl-phosphate reductase (EC 1.2.1.38), encoded by JX_bin_13_GM000413.
- N2-Acetyl-L-ornithine + 2-Oxoglutarate ⇌ N-Acetyl-L-glutamate 5-semialdehyde + L-Glutamate in the cytosol. Acetylornithine transaminase (EC 2.6.1.11), encoded by JX_bin_13_GM000411.
- N-Acetyl-L-glutamate 5-semialdehyde + H2O → Acetate + L-Glutamate 5-semialdehyde in the cytosol. N-acetylornithine deacetylase, no gene assigned.
- L-Glutamate 5-semialdehyde → 1-Pyrroline-5-carboxylate + H2O + H+ in the cytosol. L-glutamate 5-semialdehyde dehydratase (spontaneous), spontaneous (no gene).
- 1-Pyrroline-5-carboxylate + 2 H+ + NADPH → NADP+ + L-Proline in the cytosol. Pyrroline-5-carboxylate reductase (EC 1.5.1.2), encoded by JX_bin_13_GM000268.
- 2-Oxoglutarate + Ornithine ⇌ L-Glutamate 5-semialdehyde + L-Glutamate in the cytosol. Ornithine transaminase (EC 2.6.1.13), encoded by JX_bin_13_GM000411.
- ATP + L-Glutamate → ADP + L-Glutamate 5-phosphate in the cytosol. Glutamate 5-kinase (EC 2.7.2.11), encoded by JX_bin_13_GM000208.
- L-Glutamate 5-phosphate + H+ + NADPH → L-Glutamate 5-semialdehyde + NADP+ + Phosphate in the cytosol. Glutamate-5-semialdehyde dehydrogenase (EC 1.2.1.41), encoded by JX_bin_13_GM000668.
- L-Glutamate 5-phosphate + H+ + NADH → L-Glutamate 5-semialdehyde + NAD+ + Phosphate in the cytosol. Glutamate 5 semialdehyde dehydrogenase (EC 1.2.1.41), encoded by JX_bin_13_GM000668.
- 2 ATP + L-Glutamine + H2O + Bicarbonate → 2 ADP + Carbamoyl phosphate + L-Glutamate + 2 H+ + Phosphate in the cytosol. Carbamoyl-phosphate synthase (glutamine-hydrolysing) (EC 6.3.5.5), encoded by JX_bin_13_GM000069 or JX_bin_13_GM000070 or (JX_bin_13_GM000069 and JX_bin_13_GM000070) or (JX_bin_13_GM000070 and JX_bin_13_GM000478).
- H+ + Ornithine → CO2 + Putrescine in the cytosol. Ornithine Decarboxylase (EC 4.1.1.17), encoded by JX_bin_13_GM000469.
- Agmatine + H2O → Putrescine + Urea in the cytosol. Agmatinase (EC 3.5.3.11), encoded by JX_bin_13_GM000471.
- L-Arginine + H+ → Agmatine + CO2 in the cytosol. Arginine decarboxylase (EC 4.1.1.19), encoded by JX_bin_13_GM000238 or JX_bin_13_GM000469.
- L-Arginine + H2O → L-Citrulline + Ammonium in the cytosol. Arginine deiminase (EC 3.5.3.6), no gene assigned.
- L-Aspartate + ATP + L-Citrulline → AMP + N(omega)-(L-Arginino)succinate + H+ + Diphosphate in the cytosol. Argininosuccinate synthase (EC 6.3.4.5), encoded by JX_bin_13_GM001237.
- N(omega)-(L-Arginino)succinate ⇌ L-Arginine + Fumarate in the cytosol. Argininosuccinate lyase (EC 4.3.2.1), encoded by JX_bin_13_GM001238.

Subsystem: Arginine and proline metabolism